# Vancomycin resistance - Campylobacter coli OR12
KEGG pathway ccoo01502
Organism: Campylobacter coli OR12 (Prokaryotes > Bacteria > Campylobacterota > Campylobacter)
Derived from the reference map by orthology, which does not show that the pathway is active here.
Class: Human Diseases > Drug resistance: antimicrobial

Vancomycin (VCM) is a glycopeptide antibiotic agent that inhibits the synthesis of peptidolgycan in the production of bacterial cell walls. It is active in most Gram-positive bacteria and acts by binding to the D-Ala-D-Ala C-terminus of pentapeptide, thus blocking the addition of subunits to the peptidoglycan backbone. The resistance to VCM was first described among enterococci in the late 1980s in Europe. Subsequently, vancomycin-resistant enteococci (VRE) have been observed in many countries. The genes encoding resistance are carried on plasmids that can tranfer themselves from cell to cell and on tranponsons that can jump from plamids to the chromosome. Up to now, at least six resistance operon types are characterized, namely VanA, VanB, VanC, VanD, VanE and VanG. The VanA and VanB operons are detected on plasmids or in the chromosome, whereas the rest are found in the chromosome. In addition, Streptomyces, which is non-pathogenic, non-glycopeptide-producing actinomycete, also shows high-level resistance to VCM. In Streptomyces, novel genes (vanK and vanJ) are characterized with no counterparts found in the resistance clusters of pathogenic bacteria. The expression of vancomycin resistance pathway is induced by the VanS-VanR two component system, and D-Ala-D-Lac or D-Ala-D-Ser dipsipeptides are formed in place of D-Ala-D-Ala dipeptide. Thus, VCM cannot bind to pentadepsipeptide[D-Lac] or pentadepsipeptide[D-Ser]. The D-Ala-D-Lac variation shows high levels of resistance to VCM, especially in VanA type, wheras the D-Ala-D-Ser variation shows low levels of resistance. The modified pepidoglycan can interact with cross-linking enzymes (PBPs), thus cell wall is successfully formed.

Genes:
mraY (ATE51_03346): Phospho-N-acetylmuramoyl-pentapeptide-transferase [K01000; EC 2.7.8.13]
alr (ATE51_01736): Alanine racemase [K01775; EC 5.1.1.1]
ddl (ATE51_02048): D-alanine--D-alanine ligase [K01921; EC 6.3.2.4]
ATE51_02054: putative bifunctional UDP-N-acetylmuramoylalanyl-D-glutamate--2,6-diaminopimelate ligase/UDP-N-acetylmuramoyl-tripeptide:D-alanyl-D-alanine ligase [K01929; EC 6.3.2.10]
murG (ATE51_01542): UDP-N-acetylglucosamine--N-acetylmuramyl-(pentapeptide) pyrophosphoryl-undecaprenol N-acetylglucosamine transferase [K02563; EC 2.4.1.227]
mprA_1 (ATE51_00586): two-component system, OmpR family, response regulator VanR [K18344]
